A KEGG organism pathway
Organism: Faecalibacterium prausnitzii L2-6 (Prokaryotes > Bacteria > Clostridia > Faecalibacterium)
Derived from the reference map by orthology, which does not show that the pathway is active here.

## Reaction sequence 1
1. D-Glucose 1-phosphate => dTDP-glucose. dTTP + D-Glucose 1-phosphate <=> Diphosphate + dTDP-glucose (R02328, EC 2.7.7.24). Catalysed by glucose-1-phosphate thymidylyltransferase: FP2_26550.
2. dTDP-glucose => dTDP-4-oxo-6-deoxy-D-glucose. dTDP-glucose <=> dTDP-4-oxo-6-deoxy-D-glucose + H2O (R06513, EC 4.2.1.46). Catalysed by dTDP-glucose 4,6-dehydratase: FP2_26570.
3. dTDP-4-oxo-6-deoxy-D-glucose <=> dTDP-4-dehydro-beta-L-rhamnose (R06514, EC 5.1.3.13). Catalysed by dTDP-4-dehydrorhamnose 3,5-epimerase: FP2_23170.
4. dTDP-4-dehydro-beta-L-rhamnose => dTDP-L-rhamnose. dTDP-L-rhamnose + NADP+ <=> dTDP-4-dehydro-beta-L-rhamnose + NADPH + H+ (R02777, EC 1.1.1.133). Catalysed by dTDP-4-dehydrorhamnose reductase: FP2_07060, FP2_26560.

## Reaction sequence 2
1. UDP-N-acetyl-alpha-D-glucosamine => UDP-2-acetamido-2,6-dideoxy-beta-L-arabino-hexos-4-ulose. UDP-N-acetyl-alpha-D-glucosamine <=> UDP-2-acetamido-2,6-dideoxy-beta-L-arabino-hexos-4-ulose + H2O (R09697, EC 4.2.1.115). Catalysed by UDP-N-acetylglucosamine 4,6-dehydratase: FP2_31590.
2. UDP-2-acetamido-2,6-dideoxy-beta-L-arabino-hexos-4-ulose <=> UDP-2-acetamido-2,6-dideoxy-beta-L-lyxo-4-hexulose (R12553, EC 1.1.1.367). Catalysed by UDP-2-acetamido-2,6-beta-L-arabino-hexul-4-ose reductase: FP2_31570.
3. UDP-2-acetamido-2,6-dideoxy-beta-L-lyxo-4-hexulose => UDP-2-acetamido-2,6-dideoxy-beta-L-talose. UDP-2-acetamido-2,6-dideoxy-beta-L-lyxo-4-hexulose + NADPH + H+ <=> UDP-2-acetamido-2,6-dideoxy-beta-L-talose + NADP+ (R12552, EC 1.1.1.367). Catalysed by UDP-2-acetamido-2,6-beta-L-arabino-hexul-4-ose reductase: FP2_31570.
4. UDP-2-acetamido-2,6-dideoxy-beta-L-talose <=> UDP-N-acetyl-beta-L-fucosamine (R10676, EC 5.1.3.28). Catalysed by UDP-N-acetyl-L-fucosamine synthase: FP2_31560.

## Further reactions
* UDP-glucose => UDP-glucuronate. UDP-glucose + H2O + 2 NAD+ <=> UDP-glucuronate + 2 NADH + 2 H+ (R00286, EC 1.1.1.22). Catalysed by UDPglucose 6-dehydrogenase: FP2_02540, FP2_31540.
* N-Acetylneuraminate => N-Acetyl-D-mannosamine. N-Acetylneuraminate <=> N-Acetyl-D-mannosamine + Pyruvate (R01811, EC 4.1.3.3). Catalysed by N-acetylneuraminate lyase: FP2_10550.
* D-Glucose 1-phosphate <=> UDP-glucose. UTP + D-Glucose 1-phosphate <=> Diphosphate + UDP-glucose (R00289, EC 2.7.7.9). Catalysed by UTP--glucose-1-phosphate uridylyltransferase: FP2_05100.

Name of this pathway: O-Antigen nucleotide sugar biosynthesis - Faecalibacterium prausnitzii L2-6
KEGG pathway fpr00541
Class: Metabolism > Glycan biosynthesis and metabolism

## Modules complete in this genome
* dTDP-L-Rha biosynthesis, Glc-1P => dTDP-L-Rha (M00793)
* UDP-L-FucNAc biosynthesis, UDP-GlcNAc => UDP-L-FucNAc (M00923)
